Organism: Bos taurus
Category: Metabolite Pathway / Metabolic
Propagated by homology from SMP0016547

Summary
A triglyceride (TG, triacylglycerol, TAG, or triacylglyceride) is an ester derived from glycerol and three fatty acids. Triglycerides are the main constituents of body fat in humans and other animals, as well as vegetable fat. They are also present in the blood to enable the bidirectional transference of adipose fat and blood glucose from the liver, and are a major component of human skin oils. (Wikipedia) De novo biosynthesis of triglycerides is also known as the phosphatidic acid pathway, and it is mainly associated with the liver and adipose tissue. All membrane-localized enzymes are coloured dark green in the image. First, dihydroxyacetone phosphate (or glycerone phosphate) from glycolysis is used by the cytosolic enzyme glycerol-3-phosphate dehydrogenase [NAD(+)] to synthesize sn-glycerol 3-phosphate. Second, the mitochondrial outer membrane enzyme glycerol-3-phosphate acyltransferase esterifies an acyl-group to the sn-1 position of sn-glycerol 3-phosphate to form 1-acyl-sn-glycerol 3-phosphate (lysophosphatidic acid or LPA). The next three steps are localized to the endoplasmic reticulum membrane. The enzyme 1-acyl-sn-glycerol-3-phosphate acyltransferase converts LPA into phosphatidic acid (1,2-diacyl-sn-glycerol 3-phosphate) by esterifying an acyl-group to the sn-2 position of the glycerol backbone. Next, magnesium-dependent phosphatidate phosphatase catalyzes the conversion of phosphatidic acid into diacylglycerol. Last, the enzyme diacylglycerol O-acyltransferase synthesizes triacylglycerol from diacylglycerol and a fatty acyl-CoA.

Proteins
Glycerol-3-phosphate dehydrogenase [NAD(+)], cytoplasmic (GPD1, Q5EA88)

Metabolites
Coenzyme A; DG(14:0/22:1(13Z)/0:0); Dihydroxyacetone phosphate; Erucoyl-CoA; Glycerol 3-phosphate; Hydrogen Ion; LysoPA(14:0/0:0); NAD; NADH; PA(14:0/22:1(13Z)); Phosphate; Tetradecanoyl-CoA ; TG(14:0/22:1(13Z)/16:0); Water

Reactions among these elements
1. Dihydroxyacetone phosphate + NADH => Glycerol 3-phosphate + NAD; catalysed by Glycerol-3-phosphate dehydrogenase [NAD(+)], cytoplasmic (GPD1)
2. Tetradecanoyl-CoA  + Glycerol 3-phosphate => Coenzyme A + LysoPA(14:0/0:0); catalysed by Glycerol-3-phosphate acyltransferase (GNPAT), glycerol-3-phosphate acyltransferase
3. LysoPA(14:0/0:0) + Erucoyl-CoA => Coenzyme A + PA(14:0/22:1(13Z)); catalysed by 1-Acyl-sn-glycerol-3-phosphate acyltransferase (AGPAT1)
4. PA(14:0/22:1(13Z)) + Water => DG(14:0/22:1(13Z)/0:0) + Phosphate; catalysed by Phosphatidate phosphatase

References
PMID 16305752, PMID 16276094, PMID 11860120, PMID 19393038, PMID 11827942, PMID 12077321

Pathway: De Novo Triacylglycerol Biosynthesis TG(14:0/22:1(13Z)/16:0) (SMP0151179)